Exchange and demand reactions in Lactobacillus sp. ASF360
Subsystem of Lactobacillus sp. ASF360 (Tjmoutinho/Lactobacillus), a genome-scale metabolic model of Lactobacillus sp. ASF360. It holds 88 reactions.

Boundary reactions, extracellular, both ways: H+; L-methionine R-oxide; Pb; Glycine; L-alanylglycine; ala-L-Thr-L; ala-L-glu-L; Salicin; Cd2+; GLUM; D-Fructose; Glycerol-3-phosphate; H2O; Cu2+; D-Mannitol; Cys-Gly; Maltose; Glycerol; Gly-Met; Phosphate; L-Methionine; Zn2+; ala-L-asp-L; D-Glucose; Sucrose; Dulcose; Gly-Phe; D-Serine; L-Glutamate; GABA; L-Serine; D-Methionine; N-Acetyl-D-glucosamine; Gly-Cys; Ursin; XAN; Gly-Gln; Riboflavin; Sorbitol; D-Alanine; Galactose; Mg; D-Mannose; Gly-Tyr; fe3; Na+; L-Methionine S-oxide; Hg2+; Ala-Leu; gly-asp-L; TRHL; D-Ribose; HYXN; gly-pro-L; Gly-Leu; O2; gly-glu-L; Ala-Gln; Uracil; L-Glutamine; met-L-ala-L; gly-asn-L; K+; Ala-His; Thiamin; CELB; CO2; NADP; L-Arginine; L-Isoleucine; Ca2+; Co2+; Mn2+; Menaquinone 7; L-Lysine; ocdca; Heme; Spermidine; meso-2,6-Diaminopimelate; L-Valine; PAN; Cl-; Folate; Cobinamide; Sulfate; Putrescine; L-Tryptophan.
Boundary reactions, cytosol, both ways: Biomass.